A KEGG organism pathway
Organism: Oceanobacillus zhaokaii (Prokaryotes > Bacteria > Bacilli > Oceanobacillus) (part 5 of 7)
Derived from the reference map by orthology, which does not show that the pathway is active here.

Further reactions:
- Ectoine <=> N(alpha)-Acetyl-L-2,4-diaminobutyrate. Ectoine + H2O <=> N(alpha)-Acetyl-L-2,4-diaminobutyrate (R09800, EC 3.5.4.44). Catalysed by ectoine hydrolase: CUC15_04445.
- alpha-D-Glucose 6-phosphate <=> D-Glucose 1-phosphate. D-Glucose 1-phosphate <=> alpha-D-Glucose 6-phosphate (R00959, EC 5.4.2.2). Catalysed by phosphoglucomutase: CUC15_15515, CUC15_17840.
- Phosphatidate <=> CDP-diacylglycerol. CTP + Phosphatidate <=> Diphosphate + CDP-diacylglycerol (R01799, EC 2.7.7.41). Catalysed by phosphatidate cytidylyltransferase: CUC15_09325.
- Dihydrolipoylprotein <=> Enzyme N6-(dihydrolipoyl)lysine. Dihydrolipoylprotein + Lipoyl-carrier protein E2 <=> Glycine cleavage system H + Enzyme N6-(dihydrolipoyl)lysine (R12432, EC 2.3.1.204). Catalysed by lipoyl-[GcvH]:protein N-lipoyltransferase: CUC15_17725.
- L-Arogenate <=> L-Phenylalanine. L-Arogenate <=> L-Phenylalanine + H2O + CO2 (R00691, EC 4.2.1.51). Catalysed by prephenate dehydratase: CUC15_11895.
- L-Glutamate 5-semialdehyde <=> L-Glutamate. L-Glutamate 5-semialdehyde + NADP+ + H2O <=> L-Glutamate + NADPH + H+ (R13148, EC 1.2.1.88). Catalysed by 1-pyrroline-5-carboxylate dehydrogenase: pruA (CUC15_12940).
- N,N'-Diacetyllegionaminate <=> CMP-N,N'-diacetyllegionaminate. CTP + N,N'-Diacetyllegionaminate <=> CMP-N,N'-diacetyllegionaminate + Diphosphate (R10182, EC 2.7.7.82). Catalysed by CMP-N,N'-diacetyllegionaminic acid synthase: CUC15_16540.
- Hexadecanoic acid <=> Palmitoyl-CoA. ATP + Hexadecanoic acid + CoA <=> AMP + Palmitoyl-CoA + Diphosphate (R01280, EC 6.2.1.3). Catalysed by long-chain-fatty-acid---CoA ligase: CUC15_12155, CUC15_15345, CUC15_15355.
- D-Ribose 5-phosphate <=> 5-Phospho-alpha-D-ribose 1-diphosphate. ATP + D-Ribose 5-phosphate <=> AMP + 5-Phospho-alpha-D-ribose 1-diphosphate (R01049, EC 2.7.6.1). Catalysed by ribose-phosphate pyrophosphokinase: CUC15_00295.
- D-Ribose 5-phosphate + D-Glyceraldehyde 3-phosphate + L-Glutamine <=> Pyridoxal phosphate. D-Ribose 5-phosphate + D-Glyceraldehyde 3-phosphate + L-Glutamine <=> Pyridoxal phosphate + L-Glutamate + 3 H2O + Orthophosphate (R10089, EC 4.3.3.6). Catalysed by pyridoxal 5'-phosphate synthase pdxS subunit: CUC15_05125.
- 2-Oxoadipate <=> Glutaryl-CoA. 2-Oxoadipate + CoA + NAD+ <=> Glutaryl-CoA + CO2 + NADH + H+ (R01933, EC 1.2.1.-). Catalysed by dihydrolipoyl dehydrogenase: lpdA; 2-oxoglutarate dehydrogenase E2 component (dihydrolipoamide succinyltransferase): CUC15_06920.
- Malonyl-[acyl-carrier protein] + Hexadecanoyl-[acp] <=> 3-Oxostearoyl-[acp]. Hexadecanoyl-[acp] + Malonyl-[acyl-carrier protein] <=> 3-Oxostearoyl-[acp] + Acyl-carrier protein + CO2 (R07762, EC 2.3.1.179). Catalysed by 3-oxoacyl-[acyl-carrier-protein] synthase II: fabF.
- 3-Oxostearoyl-[acp] <=> (3R)-3-Hydroxyoctadecanoyl-[acyl-carrier protein]. 3-Oxostearoyl-[acp] + NADPH + H+ <=> (3R)-3-Hydroxyoctadecanoyl-[acyl-carrier protein] + NADP+ (R07763, EC 1.1.1.100). Catalysed by 3-oxoacyl-[acyl-carrier protein] reductase: CUC15_04060, CUC15_09005, CUC15_09480, CUC15_14735, CUC15_15290, CUC15_19225.
- (3R)-3-Hydroxyoctadecanoyl-[acyl-carrier protein] <=> (2E)-Octadecenoyl-[acp]. (3R)-3-Hydroxyoctadecanoyl-[acyl-carrier protein] <=> (2E)-Octadecenoyl-[acp] + H2O (R07764, EC 2.3.1.-, 4.2.1.-). Catalysed by 3-hydroxyacyl-[acyl-carrier-protein] dehydratase: fabZ.
- (2E)-Octadecenoyl-[acp] <=> Octadecanoyl-[acyl-carrier protein]. (2E)-Octadecenoyl-[acp] + NADH + H+ <=> Octadecanoyl-[acyl-carrier protein] + NAD+ (R07765, EC 1.3.1.9). Catalysed by enoyl-[acyl-carrier protein] reductase I: CUC15_01155.
- Octanoic acid <=> [Lipoyl-carrier protein E2]-N6-octanoyl-L-lysine. ATP + Octanoic acid + Lipoyl-carrier protein E2 <=> [Lipoyl-carrier protein E2]-N6-octanoyl-L-lysine + AMP + Diphosphate (R12429, EC 6.3.1.20). Catalysed by lipoate---protein ligase: CUC15_07350, CUC15_13780.
- Retinol <=> Retinal. Retinol + NAD+ <=> Retinal + NADH + H+ (R02124, EC 1.1.1.1). Catalysed by S-(hydroxymethyl)glutathione dehydrogenase / alcohol dehydrogenase: CUC15_03610, CUC15_07745, CUC15_13285; alcohol dehydrogenase, propanol-preferring: CUC15_05850.
- CoA <=> Acyl-carrier protein. CoA + Apo-[acyl-carrier protein] <=> Adenosine 3',5'-bisphosphate + Acyl-carrier protein (R01625, EC 2.7.8.7). Catalysed by holo-[acyl-carrier protein] synthase: CUC15_03145.
- Acetoacetyl-CoA <=> Acetoacetate. Succinyl-CoA + Acetoacetate <=> Succinate + Acetoacetyl-CoA (R00410, EC 2.8.3.5). Catalysed by 3-oxoacid CoA-transferase subunit A: CUC15_15240; 3-oxoacid CoA-transferase subunit B: CUC15_15235.
- Acetoacetyl-CoA <=> (S)-3-Hydroxybutanoyl-CoA. (S)-3-Hydroxybutanoyl-CoA + NADP+ <=> Acetoacetyl-CoA + NADPH + H+ (R01976, EC 1.1.1.157). Catalysed by 3-hydroxybutyryl-CoA dehydrogenase: CUC15_15865, CUC15_17680.
- 3-Oxopropanoate <=> beta-Alanine. beta-Alanine + 2-Oxoglutarate <=> 3-Oxopropanoate + L-Glutamate (R00908, EC 2.6.1.19). Catalysed by 4-aminobutyrate aminotransferase: CUC15_16340; 4-aminobutyrate aminotransferase / (S)-3-amino-2-methylpropionate transaminase / 5-aminovalerate transaminase: CUC15_15910.
- Propanoyl-CoA <=> Propanoyl phosphate. Propanoyl-CoA + Orthophosphate <=> Propanoyl phosphate + CoA (R00921, EC 2.3.1.8). Catalysed by phosphate acetyltransferase: pta.
- Propanoyl-CoA <=> 2-Methylacetoacetyl-CoA. Propanoyl-CoA + Acetyl-CoA <=> CoA + 2-Methylacetoacetyl-CoA (R00927, EC 2.3.1.16). Catalysed by acetyl-CoA acyltransferase: CUC15_13540.
- Propanoyl-CoA <=> Enzyme N6-(S-propyldihydrolipoyl)lysine. Propanoyl-CoA + Enzyme N6-(dihydrolipoyl)lysine <=> CoA + Enzyme N6-(S-propyldihydrolipoyl)lysine (R10998, EC 2.3.1.168). Catalysed by 2-oxoisovalerate dehydrogenase E2 component (dihydrolipoyl transacylase): CUC15_10975.
- Fumarate <=> L-Aspartate. L-Aspartate <=> Fumarate + Ammonia (R00490, EC 4.3.1.1). Catalysed by aspartate ammonia-lyase: aspA (CUC15_04465).
- L-Glutamate <=> L-Glutamine. L-Glutamine + H2O <=> L-Glutamate + Ammonia (R00256, EC 3.5.1.2, 6.3.5.5). Catalysed by glutaminase: glsA (CUC15_05325); carbamoyl-phosphate synthase large subunit: CUC15_03490, CUC15_06870, CUC15_08840; carbamoyl-phosphate synthase small subunit: CUC15_08835.
- 2-Oxoglutaramate <=> 2-Oxoglutarate. 2-Oxoglutaramate + H2O <=> 2-Oxoglutarate + Ammonia (R00269, EC 3.5.1.3). Catalysed by omega-amidase: CUC15_16075.
- L-Glutamate <=> D-Glutamate (R00260, EC 5.1.1.3). Catalysed by glutamate racemase: murI (CUC15_10025), CUC15_12085.
- L-Glutamate <=> (S)-1-Pyrroline-5-carboxylate. (S)-1-Pyrroline-5-carboxylate + NAD+ + 2 H2O <=> L-Glutamate + NADH + H+ (R00707, EC 1.2.1.88). Catalysed by 1-pyrroline-5-carboxylate dehydrogenase: pruA.
- 2-Oxoglutarate <=> L-Glutamate. L-Glutamate + NAD+ + H2O <=> 2-Oxoglutarate + Ammonia + NADH + H+ (R00243, EC 1.4.1.2). Catalysed by glutamate dehydrogenase: CUC15_10730.
- L-erythro-4-Hydroxyglutamate <=> L-1-Pyrroline-3-hydroxy-5-carboxylate. L-1-Pyrroline-3-hydroxy-5-carboxylate + NAD+ + 2 H2O <=> L-erythro-4-Hydroxyglutamate + NADH + H+ (R04444, EC 1.2.1.88). Catalysed by 1-pyrroline-5-carboxylate dehydrogenase: pruA.
- L-erythro-4-Hydroxyglutamate <=> L-1-Pyrroline-3-hydroxy-5-carboxylate. L-1-Pyrroline-3-hydroxy-5-carboxylate + NADP+ + 2 H2O <=> L-erythro-4-Hydroxyglutamate + NADPH + H+ (R04445, EC 1.2.1.88). Catalysed by 1-pyrroline-5-carboxylate dehydrogenase: pruA.
- L-erythro-4-Hydroxyglutamate <=> L-4-Hydroxyglutamate semialdehyde. L-erythro-4-Hydroxyglutamate + NADH + H+ <=> L-4-Hydroxyglutamate semialdehyde + NAD+ + H2O (R05051, EC 1.2.1.88). Catalysed by 1-pyrroline-5-carboxylate dehydrogenase: pruA.
- (4R)-4-Hydroxy-2-oxoglutarate <=> L-erythro-4-Hydroxyglutamate. D-Aspartate + (4R)-4-Hydroxy-2-oxoglutarate <=> Oxaloacetate + L-erythro-4-Hydroxyglutamate (R05053, EC 2.6.1.21). Catalysed by D-alanine transaminase: dat (CUC15_06885).
- Pyridoxine <=> Pyridoxine phosphate. ATP + Pyridoxine <=> ADP + Pyridoxine phosphate (R01909, EC 2.7.1.35). Catalysed by pyridoxine kinase: thiD (CUC15_02845), thiD (CUC15_06510), CUC15_19350.
- Glycine <=> L-2-Amino-3-oxobutanoic acid. Acetyl-CoA + Glycine <=> CoA + L-2-Amino-3-oxobutanoic acid (R00371, EC 2.3.1.29). Catalysed by glycine C-acetyltransferase: CUC15_17945.
- L-Aspartate <=> D-Aspartate (R00491, EC 5.1.1.13). Catalysed by aspartate racemase: CUC15_12670.
- (S)-Lactate <=> Acetate. (S)-Lactate + Oxygen <=> Acetate + CO2 + H2O (R00319, EC 1.13.12.4). Catalysed by lactate 2-monooxygenase: CUC15_16050.
- Acetate <=> Acetyl adenylate. ATP + Acetate <=> Diphosphate + Acetyl adenylate (R00316, EC 6.2.1.1). Catalysed by acetyl-CoA synthetase: CUC15_00105, CUC15_15015, CUC15_15600.
- Acetyl adenylate <=> Acetyl-CoA. Acetyl adenylate + CoA <=> AMP + Acetyl-CoA (R00236, EC 6.2.1.1). Catalysed by acetyl-CoA synthetase: CUC15_00105, CUC15_15015, CUC15_15600.
- Acetaldehyde <=> Acetate. Acetaldehyde + NAD+ + H2O <=> Acetate + NADH + H+ (R00710, EC 1.2.1.3). Catalysed by aldehyde dehydrogenase (NAD+): CUC15_06180, CUC15_10950.
- Acetaldehyde <=> Acetate. Acetaldehyde + NADP+ + H2O <=> Acetate + NADPH + H+ (R00711, EC 1.2.1.-). Catalysed by aldehyde dehydrogenase: CUC15_01705.
- Methylphosphonate <=> alpha-D-Ribose 1-methylphosphonate 5-triphosphate. ATP + Methylphosphonate <=> alpha-D-Ribose 1-methylphosphonate 5-triphosphate + Adenine (R10185, EC 2.7.8.37). Catalysed by alpha-D-ribose 1-methylphosphonate 5-triphosphate synthase subunit PhnL: CUC15_18905; alpha-D-ribose 1-methylphosphonate 5-triphosphate synthase subunit PhnI: CUC15_18925; alpha-D-ribose 1-methylphosphonate 5-triphosphate synthase subunit PhnH: phnH (CUC15_18930); alpha-D-ribose 1-methylphosphonate 5-triphosphate synthase subunit PhnG: phnG (CUC15_18935).
- alpha-D-Ribose 1-methylphosphonate 5-triphosphate <=> alpha-D-Ribose 1-methylphosphonate 5-phosphate. alpha-D-Ribose 1-methylphosphonate 5-triphosphate + H2O <=> alpha-D-Ribose 1-methylphosphonate 5-phosphate + Diphosphate (R10186, EC 3.6.1.63). Catalysed by alpha-D-ribose 1-methylphosphonate 5-triphosphate diphosphatase: CUC15_18910.
- alpha-D-Ribose 1-methylphosphonate 5-phosphate <=> alpha-D-Ribose 1,2-cyclic phosphate 5-phosphate. alpha-D-Ribose 1-methylphosphonate 5-phosphate + S-Adenosyl-L-methionine + Reduced acceptor <=> alpha-D-Ribose 1,2-cyclic phosphate 5-phosphate + Methane + L-Methionine + 5'-Deoxyadenosine + Acceptor (R10204, EC 4.7.1.1). Catalysed by alpha-D-ribose 1-methylphosphonate 5-phosphate C-P lyase: CUC15_18920.
- (S)-Lactate <=> (R)-Lactate (R01450, EC 5.1.2.1). Catalysed by lactate racemase: CUC15_15445.
- Pyruvate <=> Acetyl-CoA. Pyruvate + CoA + NAD+ <=> Acetyl-CoA + CO2 + NADH + H+ (R00209, EC 1.2.1.104). Catalysed by pyruvate dehydrogenase E1 component subunit alpha: pdhA (CUC15_08480); pyruvate dehydrogenase E1 component subunit beta: CUC15_08485; dihydrolipoyl dehydrogenase: lpdA; pyruvate dehydrogenase E2 component (dihydrolipoyllysine-residue acetyltransferase): CUC15_08490.
- Pyruvate <=> (S)-Lactate. (S)-Lactate + NAD+ <=> Pyruvate + NADH + H+ (R00703, EC 1.1.1.27). Catalysed by L-lactate dehydrogenase: CUC15_18450.
- Pyruvate <=> L-Cysteine. L-Cysteine + H2O <=> Hydrogen sulfide + Pyruvate + Ammonia (R00782, EC 4.4.1.1, 4.4.1.13). Catalysed by cysteine-S-conjugate beta-lyase: CUC15_08275; cysteine-S-conjugate beta-lyase: CUC15_13315; cystathionine gamma-lyase / homocysteine desulfhydrase: CUC15_07025.
- L-Cystine <=> Thiocysteine. L-Cystine + H2O <=> Pyruvate + Ammonia + Thiocysteine (R02408, EC 4.4.1.1, 4.4.1.13). Catalysed by cysteine-S-conjugate beta-lyase: CUC15_08275; cysteine-S-conjugate beta-lyase: CUC15_13315; cystathionine gamma-lyase / homocysteine desulfhydrase: CUC15_07025.
- Pyruvate <=> D-Alanine. D-Alanine + 2-Oxoglutarate <=> Pyruvate + D-Glutamate (R01148, EC 2.6.1.21). Catalysed by D-alanine transaminase: dat.
- D-Alanine <=> D-Alanyl-D-alanine. ATP + 2 D-Alanine <=> ADP + Orthophosphate + D-Alanyl-D-alanine (R01150, EC 6.3.2.4). Catalysed by D-alanine-D-alanine ligase: CUC15_10735.
- Pyruvate <=> D-Alanine. D-Amino acid + Pyruvate <=> 2-Oxo acid + D-Alanine (R01344, EC 2.6.1.21). Catalysed by D-alanine transaminase: dat.
- Pyruvate <=> Mercaptopyruvate. Mercaptopyruvate + Thioredoxin <=> Hydrogen sulfide + Pyruvate + Thioredoxin disulfide (R03105, EC 2.8.1.2). Catalysed by thiosulfate/3-mercaptopyruvate sulfurtransferase: CUC15_02635.
- L-Cysteine + [Enzyme]-cysteine <=> [Enzyme]-S-sulfanylcysteine. [Enzyme]-cysteine + L-Cysteine <=> [Enzyme]-S-sulfanylcysteine + L-Alanine (R07460, EC 2.8.1.7). Catalysed by cysteine desulfurase: CUC15_11765, CUC15_12610.
- Taurine <=> Sulfoacetaldehyde. Taurine + Pyruvate <=> Sulfoacetaldehyde + L-Alanine (R05652, EC 2.6.1.77). Catalysed by taurine-pyruvate aminotransferase: CUC15_19195.
- Phosphoenolpyruvate <=> Pyruvate. Nucleoside triphosphate + Pyruvate <=> NDP + Phosphoenolpyruvate (R02320, EC 2.7.1.40). Catalysed by pyruvate kinase: pyk.
- Glyoxylate <=> Glycolate. Glycolate + NAD+ <=> Glyoxylate + NADH + H+ (R00717, EC 1.1.1.26). Catalysed by glyoxylate reductase: CUC15_13385.
- 2-Oxoglutarate <=> Succinyl-CoA. 2-Oxoglutarate + CoA + NAD+ <=> Succinyl-CoA + CO2 + NADH + H+ (R08549, EC 1.2.1.105). Catalysed by 2-oxoglutarate dehydrogenase E1 component: CUC15_06915; dihydrolipoyl dehydrogenase: lpdA; 2-oxoglutarate dehydrogenase E2 component (dihydrolipoamide succinyltransferase): CUC15_06920.
- D-Glutamate <=> D-Glutamine. D-Glutamine + H2O <=> D-Glutamate + Ammonia (R01579, EC 3.5.1.2). Catalysed by glutaminase: glsA.
- trans,trans-Farnesyl diphosphate <=> Squalene. 2 trans,trans-Farnesyl diphosphate + NADPH + H+ <=> Squalene + 2 Diphosphate + NADP+ (R06223, EC 2.5.1.21). Catalysed by farnesyl-diphosphate farnesyltransferase: CUC15_02355.
- 2-Hydroxy-6-oxoocta-2,4,7-trienoate <=> 3-Vinylcatechol. 3-Vinylcatechol + Oxygen <=> 2-Hydroxy-6-oxoocta-2,4,7-trienoate (R05404, EC 1.13.11.2). Catalysed by catechol 2,3-dioxygenase: CUC15_03715; catechol 2,3-dioxygenase: CUC15_02010, CUC15_04985.
- 2-Methylpropanoyl-CoA <=> 2-Methylprop-2-enoyl-CoA. 2-Methylpropanoyl-CoA + Acceptor <=> 2-Methylprop-2-enoyl-CoA + Reduced acceptor (R02661, EC 1.3.8.1, 1.3.8.7). Catalysed by butyryl-CoA dehydrogenase: CUC15_17670; acyl-CoA dehydrogenase: CUC15_15295, CUC15_15390.
- (S)-Methylmalonate semialdehyde <=> Propanoyl-CoA. (S)-Methylmalonate semialdehyde + CoA + NAD+ <=> Propanoyl-CoA + CO2 + NADH + H+ (R00935, EC 1.2.1.27). Catalysed by malonate-semialdehyde dehydrogenase (acetylating) / methylmalonate-semialdehyde dehydrogenase: mmsA.
- (S)-Methylmalonate semialdehyde <=> Methylmalonate. (S)-Methylmalonate semialdehyde + NAD+ + H2O <=> Methylmalonate + NADH + H+ (R03869, EC 1.2.1.3). Catalysed by aldehyde dehydrogenase (NAD+): CUC15_06180, CUC15_10950.
- (S)-Methylmalonate semialdehyde <=> L-3-Aminoisobutanoate. L-3-Aminoisobutanoate + 2-Oxoglutarate <=> (S)-Methylmalonate semialdehyde + L-Glutamate (R04188, EC 2.6.1.22). Catalysed by 4-aminobutyrate aminotransferase / (S)-3-amino-2-methylpropionate transaminase / 5-aminovalerate transaminase: CUC15_15910.
- 2-Methylpropanoyl-CoA <=> [Dihydrolipoyllysine-residue (2-methylpropanoyl)transferase] S-(2-methylpropanoyl)dihydrolipoyllysine. 2-Methylpropanoyl-CoA + Enzyme N6-(dihydrolipoyl)lysine <=> CoA + [Dihydrolipoyllysine-residue (2-methylpropanoyl)transferase] S-(2-methylpropanoyl)dihydrolipoyllysine (R02662, EC 2.3.1.168). Catalysed by 2-oxoisovalerate dehydrogenase E2 component (dihydrolipoyl transacylase): CUC15_10975.
- D-Phenylalanine <=> Phenylpyruvate. D-Phenylalanine + 2-Oxoglutarate <=> Phenylpyruvate + D-Glutamate (R01582, EC 2.6.1.21). Catalysed by D-alanine transaminase: dat.
- 2-Phenylacetamide <=> Phenylacetic acid. 2-Phenylacetamide + H2O <=> Phenylacetic acid + Ammonia (R02540, EC 3.5.1.4). Catalysed by amidase: CUC15_03800, CUC15_06520.
- 4-Hydroxyphenylacetate <=> 3,4-Dihydroxyphenylacetate. 4-Hydroxyphenylacetate + Oxygen + NADH + H+ <=> 3,4-Dihydroxyphenylacetate + NAD+ + H2O (R02698, EC 1.14.14.9). Catalysed by 4-hydroxyphenylacetate 3-monooxygenase: hpaB (CUC15_07490).
- Mandelonitrile <=> Prunasin. Prunasin + H2O <=> Mandelonitrile + D-Glucose (R02558, EC 3.2.1.21). Catalysed by beta-glucosidase: CUC15_03650, CUC15_08170, CUC15_19545.
- Prunasin <=> Amygdalin. Prunasin + D-Glucose <=> Amygdalin + H2O (R02985, EC 3.2.1.21). Catalysed by beta-glucosidase: CUC15_03650, CUC15_08170, CUC15_19545.
- Quercetin <=> Isoquercitrin. Isoquercitrin + H2O <=> Quercetin + beta-D-Glucose (R13065, EC 3.2.1.21). Catalysed by beta-glucosidase: CUC15_03650, CUC15_08170, CUC15_19545.
- Ferulate <=> Feruloyl-CoA. Ferulate + CoA + ATP <=> Feruloyl-CoA + Products of ATP breakdown (R05744, EC 6.2.1.34). Catalysed by trans-feruloyl-CoA synthase: menE (CUC15_04010), CUC15_04070.
- Itaconate <=> Itaconyl-CoA. ATP + Itaconate + CoA <=> ADP + Orthophosphate + Itaconyl-CoA (R02404, EC 6.2.1.5). Catalysed by succinyl-CoA synthetase alpha subunit: CUC15_09105; succinyl-CoA synthetase beta subunit: CUC15_09100.
- Glycerone phosphate <=> Methylglyoxal. Glycerone phosphate <=> Methylglyoxal + Orthophosphate (R01016, EC 4.2.3.3). Catalysed by methylglyoxal synthase: mgsA (CUC15_00875).
- Glycerone phosphate <=> 2-Deoxy-5-keto-D-gluconic acid 6-phosphate. 2-Deoxy-5-keto-D-gluconic acid 6-phosphate <=> 3-Oxopropanoate + Glycerone phosphate (R05378, EC 4.1.2.29). Catalysed by 6-phospho-5-dehydro-2-deoxy-D-gluconate aldolase: fba (CUC15_16795).
- 2-Deoxy-5-keto-D-gluconic acid 6-phosphate <=> 2-Deoxy-5-keto-D-gluconic acid. 2-Deoxy-5-keto-D-gluconic acid + ATP <=> 2-Deoxy-5-keto-D-gluconic acid 6-phosphate + ADP (R05661, EC 2.7.1.92). Catalysed by 5-dehydro-2-deoxygluconokinase: iolC (CUC15_16825).
- GTP <=> Guanosine 3'-diphosphate 5'-triphosphate. ATP + GTP <=> AMP + Guanosine 3'-diphosphate 5'-triphosphate (R00429, EC 2.7.6.5). Catalysed by GTP diphosphokinase / guanosine-3',5'-bis(diphosphate) 3'-diphosphatase: CUC15_11810; GTP pyrophosphokinase: CUC15_00070, CUC15_07645.
- Guanosine 3'-diphosphate 5'-triphosphate <=> Guanosine 3',5'-bis(diphosphate). Guanosine 3'-diphosphate 5'-triphosphate + H2O <=> Guanosine 3',5'-bis(diphosphate) + Orthophosphate (R03409, EC 3.6.1.11, 3.6.1.40). Catalysed by exopolyphosphatase / guanosine-5'-triphosphate,3'-diphosphate pyrophosphatase: CUC15_15075.
- Guanosine 3',5'-bis(diphosphate) <=> GDP. Guanosine 3',5'-bis(diphosphate) + H2O <=> GDP + Diphosphate (R00336, EC 3.1.7.2). Catalysed by GTP diphosphokinase / guanosine-3',5'-bis(diphosphate) 3'-diphosphatase: CUC15_11810.
- GDP <=> GTP. GTP + Pyruvate <=> GDP + Phosphoenolpyruvate (R00430, EC 2.7.1.40). Catalysed by pyruvate kinase: pyk.
- Guanine <=> GMP. GMP + Diphosphate <=> Guanine + 5-Phospho-alpha-D-ribose 1-diphosphate (R01229, EC 2.4.2.22, 2.4.2.8). Catalysed by hypoxanthine phosphoribosyltransferase: hpt (CUC15_00385); xanthine phosphoribosyltransferase: CUC15_06760.
- Xanthine <=> Xanthosine 5'-phosphate. Xanthosine 5'-phosphate + Diphosphate <=> Xanthine + 5-Phospho-alpha-D-ribose 1-diphosphate (R02142, EC 2.4.2.22, 2.4.2.8). Catalysed by hypoxanthine phosphoribosyltransferase: hpt; xanthine phosphoribosyltransferase: CUC15_06760.
- Xanthosine 5'-phosphate <=> Xanthosine. Xanthosine 5'-phosphate + H2O <=> Xanthosine + Orthophosphate (R02719, EC 3.1.3.5). Catalysed by 5'-nucleotidase: CUC15_19480.
- Xanthosine <=> Xanthine. Xanthosine + Orthophosphate <=> Xanthine + alpha-D-Ribose 1-phosphate (R02297, EC 2.4.2.1). Catalysed by purine-nucleoside phosphorylase: CUC15_10900; purine-nucleoside phosphorylase: deoD.
- dGTP <=> dGMP. dGTP + H2O <=> dGMP + Diphosphate (R01855, EC 3.6.1.-). Catalysed by XTP/dITP diphosphohydrolase: CUC15_12070.
- Deoxyguanosine <=> dGMP. ATP + Deoxyguanosine <=> ADP + dGMP (R01967, EC 2.7.1.113). Catalysed by deoxyguanosine kinase: CUC15_00085.
- Deoxyguanosine <=> dGMP. dGMP + H2O <=> Deoxyguanosine + Orthophosphate (R01968, EC 3.1.3.5). Catalysed by 5'-nucleotidase: CUC15_19480.
- Deoxyguanosine <=> Guanine. Deoxyguanosine + Orthophosphate <=> Guanine + 2-Deoxy-D-ribose 1-phosphate (R01969, EC 2.4.2.1). Catalysed by purine-nucleoside phosphorylase: CUC15_10900; purine-nucleoside phosphorylase: deoD.
- Dihydrofolate <=> Folate. Dihydrofolate + NAD+ <=> Folate + NADH + H+ (R02235, EC 1.5.1.3). Catalysed by dihydrofolate reductase: CUC15_10435.
- Folate <=> Tetrahydrofolate. Tetrahydrofolate + 2 NAD+ <=> Folate + 2 NADH + 2 H+ (R00937, EC 1.5.1.3). Catalysed by dihydrofolate reductase: CUC15_10435.
- Folinic acid <=> 5,10-Methenyltetrahydrofolate. ATP + Folinic acid + H+ <=> ADP + Orthophosphate + 5,10-Methenyltetrahydrofolate (R02301, EC 6.3.3.2). Catalysed by 5-formyltetrahydrofolate cyclo-ligase: CUC15_06380.
- Tetrahydrofolate <=> 10-Formyltetrahydrofolate. L-Methionyl-tRNA + 10-Formyltetrahydrofolate <=> Tetrahydrofolate + N-Formylmethionyl-tRNA (R03940, EC 2.1.2.9). Catalysed by methionyl-tRNA formyltransferase: CUC15_08920.
- Tetrahydrofolate <=> 5,10-Methenyltetrahydrofolate. 5'-Phosphoribosylglycinamide + 5,10-Methenyltetrahydrofolate + H2O <=> 5'-Phosphoribosyl-N-formylglycinamide + Tetrahydrofolate (R04326, EC 2.1.2.2). Catalysed by phosphoribosylglycinamide formyltransferase 1: CUC15_04100.
- Folate <=> Tetrahydrofolate. Tetrahydrofolate + 2 NADP+ <=> Folate + 2 NADPH + 2 H+ (R00940, EC 1.5.1.3). Catalysed by dihydrofolate reductase: CUC15_10435.
- Dihydrofolate <=> Folate. Dihydrofolate + NADP+ <=> Folate + NADPH + H+ (R02236, EC 1.5.1.3). Catalysed by dihydrofolate reductase: CUC15_10435.
- L-Methionine <=> Methanethiol. O-Acetyl-L-homoserine + Methanethiol <=> L-Methionine + Acetate (R00651, EC 2.5.1.49). Catalysed by O-acetylhomoserine (thiol)-lyase: CUC15_14955, CUC15_17915.
- Thiosulfate <=> Sulfite. Thiosulfate + Cyanide ion <=> Sulfite + Thiocyanate (R01931, EC 2.8.1.1). Catalysed by thiosulfate/3-mercaptopyruvate sulfurtransferase: CUC15_02635.
- P1,P4-Bis(5'-adenosyl)tetraphosphate <=> ADP. P1,P4-Bis(5'-adenosyl)tetraphosphate + H2O <=> 2 ADP (R00125, EC 3.6.1.41). Catalysed by bis(5'-nucleosyl)-tetraphosphatase (symmetrical): CUC15_11570.
- Adenosine <=> Adenine. Adenosine + Orthophosphate <=> Adenine + alpha-D-Ribose 1-phosphate (R01561, EC 2.4.2.1). Catalysed by purine-nucleoside phosphorylase: CUC15_10900; purine-nucleoside phosphorylase: deoD; purine-nucleoside/S-methyl-5'-thioadenosine phosphorylase / adenosine deaminase: CUC15_08775.
- AMP <=> Adenine. AMP + Diphosphate <=> Adenine + 5-Phospho-alpha-D-ribose 1-diphosphate (R00190, EC 2.4.2.7). Catalysed by adenine phosphoribosyltransferase: CUC15_11815.
- 3',5'-Cyclic AMP <=> AMP. 3',5'-Cyclic AMP + H2O <=> AMP (R00191, EC 3.1.4.53). Catalysed by 3',5'-cyclic-AMP phosphodiesterase: CUC15_15090.
- dATP <=> dADP. dATP + Pyruvate <=> dADP + Phosphoenolpyruvate (R01138, EC 2.7.1.40). Catalysed by pyruvate kinase: pyk.
- dADP <=> dAMP. ATP + dAMP <=> ADP + dADP (R01547, EC 2.7.4.3). Catalysed by adenylate kinase: CUC15_00765.
- dAMP <=> Deoxyadenosine. dAMP + H2O <=> Deoxyadenosine + Orthophosphate (R02088, EC 3.1.3.5). Catalysed by 5'-nucleotidase: CUC15_19480.
- Deoxyadenosine <=> Adenine. Deoxyadenosine + Orthophosphate <=> Adenine + 2-Deoxy-D-ribose 1-phosphate (R02557, EC 2.4.2.1). Catalysed by purine-nucleoside phosphorylase: CUC15_10900; purine-nucleoside phosphorylase: deoD.
- dAMP <=> Deoxyadenosine. ATP + Deoxyadenosine <=> ADP + dAMP (R02089, EC 2.7.1.76). Catalysed by deoxyadenosine/deoxycytidine kinase: CUC15_00080.
- Dimethyl sulfone <=> Methanesulfonic acid. Dimethyl sulfone + 2 Reduced FMN + 2 Oxygen <=> Methanesulfonic acid + Formaldehyde + 2 FMN + 2 H2O (R10203, EC 1.14.14.35). Catalysed by dimethylsulfone monooxygenase: CUC15_14965.
- Methanesulfonic acid <=> Sulfite. Methanesulfonic acid + Reduced FMN + Oxygen <=> FMN + Sulfite + H2O + Formaldehyde (R10206, EC 1.14.14.34, 1.14.14.5). Catalysed by FMN reductase: CUC15_01545, CUC15_10015, CUC15_13450, ssuE (CUC15_14970).
- L-Methionine <=> L-Methionine S-oxide. L-Methionine + Thioredoxin disulfide + H2O <=> L-Methionine S-oxide + Thioredoxin (R02025, EC 1.8.4.14). Catalysed by L-methionine (R)-S-oxide reductase: CUC15_12625.
- Cob(I)yrinate a,c diamide <=> Adenosyl cobyrinate a,c diamide. Cob(I)yrinate a,c diamide + ATP <=> Adenosyl cobyrinate a,c diamide + Triphosphate (R05220, EC 2.5.1.17). Catalysed by cob(I)alamin adenosyltransferase: CUC15_05515.
- 1-(5'-Phosphoribosyl)-5-amino-4-imidazolecarboxamide <=> 5-Amino-4-imidazolecarboxyamide. 1-(5'-Phosphoribosyl)-5-amino-4-imidazolecarboxamide + Diphosphate <=> 5-Amino-4-imidazolecarboxyamide + 5-Phospho-alpha-D-ribose 1-diphosphate (R04378, EC 2.4.2.7). Catalysed by adenine phosphoribosyltransferase: CUC15_11815.
- Hypoxanthine <=> Adenine. Adenine + H2O <=> Hypoxanthine + Ammonia (R01244, EC 3.5.4.2). Catalysed by adenine deaminase: CUC15_04115.
- Hypoxanthine <=> Deoxyinosine. Deoxyinosine + Orthophosphate <=> Hypoxanthine + 2-Deoxy-D-ribose 1-phosphate (R02748, EC 2.4.2.1). Catalysed by purine-nucleoside phosphorylase: CUC15_10900; purine-nucleoside phosphorylase: deoD.
- IMP <=> Hypoxanthine. IMP + Diphosphate <=> Hypoxanthine + 5-Phospho-alpha-D-ribose 1-diphosphate (R01132, EC 2.4.2.8). Catalysed by hypoxanthine phosphoribosyltransferase: hpt.
- IMP <=> GMP. IMP + Ammonia + NADP+ <=> GMP + NADPH + H+ (R01134, EC 1.7.1.7). Catalysed by GMP reductase: guaC (CUC15_12980).
- Dimethylallyl diphosphate <=> tRNA containing 6-isopentenyladenosine. Dimethylallyl diphosphate + tRNA adenine <=> Diphosphate + tRNA containing 6-isopentenyladenosine (R01122, EC 2.5.1.75). Catalysed by tRNA dimethylallyltransferase: CUC15_09555.
- 3-Methyl-2-oxobutanoic acid <=> L-Valine. L-Valine + H2O + NAD+ <=> 3-Methyl-2-oxobutanoic acid + Ammonia + NADH + H+ (R01434, EC 1.4.1.9). Catalysed by leucine dehydrogenase: CUC15_10995.
- 3-Methyl-2-oxobutanoic acid <=> [Dihydrolipoyllysine-residue (2-methylpropanoyl)transferase] S-(2-methylpropanoyl)dihydrolipoyllysine. 3-Methyl-2-oxobutanoic acid + Enzyme N6-(lipoyl)lysine <=> [Dihydrolipoyllysine-residue (2-methylpropanoyl)transferase] S-(2-methylpropanoyl)dihydrolipoyllysine + CO2 (R01701, EC 1.2.4.4). Catalysed by 2-oxoisovalerate dehydrogenase E1 component subunit alpha: CUC15_10985; 2-oxoisovalerate dehydrogenase E1 component subunit beta: CUC15_10980.
- 2-Oxobutanoate <=> 2-(alpha-Hydroxypropyl)thiamine diphosphate. 2-Oxobutanoate + Thiamin diphosphate <=> 2-(alpha-Hydroxypropyl)thiamine diphosphate + CO2 (R10996, EC 1.2.4.4). Catalysed by 2-oxoisovalerate dehydrogenase E1 component subunit alpha: CUC15_10985; 2-oxoisovalerate dehydrogenase E1 component subunit beta: CUC15_10980.
- 2-(alpha-Hydroxypropyl)thiamine diphosphate <=> Enzyme N6-(S-propyldihydrolipoyl)lysine. 2-(alpha-Hydroxypropyl)thiamine diphosphate + Enzyme N6-(lipoyl)lysine <=> Enzyme N6-(S-propyldihydrolipoyl)lysine + Thiamin diphosphate (R10997, EC 1.2.4.4). Catalysed by 2-oxoisovalerate dehydrogenase E1 component subunit alpha: CUC15_10985; 2-oxoisovalerate dehydrogenase E1 component subunit beta: CUC15_10980.
- (S)-3-Methyl-2-oxopentanoic acid <=> L-Isoleucine. L-Isoleucine + NAD+ + H2O <=> (S)-3-Methyl-2-oxopentanoic acid + Ammonia + NADH + H+ (R02196, EC 1.4.1.9). Catalysed by leucine dehydrogenase: CUC15_10995.
- (S)-3-Methyl-2-oxopentanoic acid <=> [Dihydrolipoyllysine-residue (2-methylpropanoyl)transferase] S-(2-methylbutanoyl)dihydrolipoyllysine. (S)-3-Methyl-2-oxopentanoic acid + Enzyme N6-(lipoyl)lysine <=> [Dihydrolipoyllysine-residue (2-methylpropanoyl)transferase] S-(2-methylbutanoyl)dihydrolipoyllysine + CO2 (R04225, EC 1.2.4.4). Catalysed by 2-oxoisovalerate dehydrogenase E1 component subunit alpha: CUC15_10985; 2-oxoisovalerate dehydrogenase E1 component subunit beta: CUC15_10980.
- (S)-2-Methylbutanoyl-CoA <=> [Dihydrolipoyllysine-residue (2-methylpropanoyl)transferase] S-(2-methylbutanoyl)dihydrolipoyllysine. (S)-2-Methylbutanoyl-CoA + Enzyme N6-(dihydrolipoyl)lysine <=> CoA + [Dihydrolipoyllysine-residue (2-methylpropanoyl)transferase] S-(2-methylbutanoyl)dihydrolipoyllysine (R03174, EC 2.3.1.168). Catalysed by 2-oxoisovalerate dehydrogenase E2 component (dihydrolipoyl transacylase): CUC15_10975.
- D-Fructose <=> D-Fructose 6-phosphate. ATP + D-Fructose <=> ADP + D-Fructose 6-phosphate (R00760, EC 2.7.1.4). Catalysed by fructokinase: CUC15_02195, CUC15_06430, CUC15_16865.
- D-Fructose 1-phosphate <=> Glycerone phosphate. D-Fructose 1-phosphate <=> Glycerone phosphate + D-Glyceraldehyde (R02568, EC 4.1.2.13). Catalysed by fructose-bisphosphate aldolase, class II: fba.
- D-Fructose 1-phosphate <=> D-Fructose 1,6-bisphosphate. ATP + D-Fructose 1-phosphate <=> ADP + D-Fructose 1,6-bisphosphate (R13203, EC 2.7.1.56). Catalysed by 1-phosphofructokinase: pfkB (CUC15_04180).
- D-Fructose <=> D-Fructose 1-phosphate. Protein N(pi)-phospho-L-histidine + D-Fructose <=> Protein histidine + D-Fructose 1-phosphate (R03232, EC 2.7.1.202). Catalysed by fructose PTS system EIIBC or EIIC component: CUC15_04175.
- alpha-D-Glucose <=> beta-D-Glucose (R01602, EC 5.1.3.3). Catalysed by aldose 1-epimerase: CUC15_16940.

Name of this pathway: Metabolic pathways - Oceanobacillus zhaokaii
KEGG pathway ocn01100
